One subsystem of Gut microbiome atlas model msp_1035, a genome-scale metabolic model of Mobilibacterium timonense (metagenomic species pangenome msp_1035): 7 reactions.
The model file names no subsystems; reactions are grouped by the subsystem or pathway that their identifiers have in BiGG, VMH, KEGG or MetaCyc, so a group may be only a fragment of its pathway.

1. 4-hydroxybenzoate,NADPH:oxygen oxidoreductase (1-hydroxylating,, EC 1.14.13.64
   NADPH + O2 + 2 H+ + 4-Hydroxybenzoate -> H2O + NADP + CO2 + Quinol  (cytosol)

2. (S)-3-Hydroxybutanoyl-CoA:NADP+ oxidoreductase, EC 1.1.1.157
   NADPH + H+ + Acetoacetyl-CoA -> NADP + (S)-3-Hydroxybutyryl-CoA  (cytosol)

3. Glutaconyl-1-CoA carboxy-lyase, EC 4.1.1.70
   H+ + Glutaconyl-1-CoA -> CO2 + Crotonyl-CoA  (cytosol)

4. 4-Carboxymuconolactone carboxy-lyase, EC 4.1.1.44
   H+ + 4-Carboxymuconolactone <-> CO2 + 3-oxoadipate-enol-lactone  (cytosol)

5. 4-Carboxymethylbut-3-en-4-olide enol-lactonohydrolase, EC 3.1.1.24
   H2O + 3-oxoadipate-enol-lactone -> H+ + 3-Oxoadipate  (cytosol)

6. benzoate 1,2-dioxygenase, EC 1.14.12.10
   NADH + O2 + H+ + Benzoate -> NAD + cis-1,2-dihydroxybenzoate  (cytosol)

7. rxn03898, EC 1.14.12.10
   NADPH + O2 + H+ + Benzoate -> NADP + cis-1,2-dihydroxybenzoate  (cytosol)

Subsystem: Benzoate degradation